AGORA2 Bacillus subtilis subsp natto BEST195: Histidine metabolism
Organism: Bacillus subtilis subsp natto BEST195
14 reactions and 15 genes.

reaction | equation | compartment | EC | gene rule | PMID
ATP phosphoribosyltransferase | ATP + 5-Phospho-alpha-D-ribose 1-diphosphate -> Diphosphate + 1-(5-Phosphoribosyl)-ATP | cytosol | 2.4.2.17 | 645657.3.334_2.peg | -
phosphoribosyl-ATP pyrophosphatase | Water + 1-(5-Phosphoribosyl)-ATP -> proton + Diphosphate + 1-(5-Phosphoribosyl)-AMP | cytosol | 3.6.1.31 | 645657.3.327_5_4.peg | -
phosphoribosyl-AMP cyclohydrolase | Water + 1-(5-Phosphoribosyl)-AMP -> 1-(5-Phosphoribosyl)-5-[(5-phosphoribosylamino)methylideneamino]imidazole-4-carboxamide | cytosol | 3.5.4.19 | 645657.3.327_5_4.peg | -
1-(5-phosphoribosyl)-5-[(5-phosphoribosylamino)methylideneamino)imidazole-4-carboxamide isomerase | 1-(5-Phosphoribosyl)-5-[(5-phosphoribosylamino)methylideneamino]imidazole-4-carboxamide <-> 5-[(5-phospho-1-deoxyribulos-1-ylamino)methylideneamino]-1-(5-phosphoribosyl)imidazole-4-carboxamide | cytosol | 5.3.1.16 | 645657.3.329_6.peg | -
Imidazole-glycerol-3-phosphate synthase | L-glutamine + 5-[(5-phospho-1-deoxyribulos-1-ylamino)methylideneamino]-1-(5-phosphoribosyl)imidazole-4-carboxamide -> 5-Amino-1-(5-Phospho-D-ribosyl)imidazole-4-carboxamide + D-erythro-1-(Imidazol-4-yl)glycerol 3-phosphate + L-glutamate + proton | cytosol | 2.4.2.- | 645657.3.330_7.peg | -
imidazoleglycerol-phosphate dehydratase | D-erythro-1-(Imidazol-4-yl)glycerol 3-phosphate -> Water + 3-(Imidazol-4-yl)-2-oxopropyl phosphate | cytosol | 4.2.1.19 | 645657.3.331_8.peg | -
Histidinol-phosphate aminotransferase (EC 2.6.1.9) | 2-Oxoglutarate + L-Histidinol phosphate <-> L-glutamate + 3-(Imidazol-4-yl)-2-oxopropyl phosphate | cytosol | 2.6.1.9 | 645657.3.3178_9.peg | -
histidinol-phosphatase | Water + L-Histidinol phosphate -> L-Histidinol + hydrogenphosphate | cytosol | 3.1.3.15 | 645657.3.3877_11.peg | -
histidinol dehydrogenase | Water + L-Histidinol + 2 Nicotinamide adenine dinucleotide -> 3 proton + L-histidine + 2 Nicotinamide adenine dinucleotide - reduced | cytosol | 1.1.1.23 | 645657.3.332_15.peg | -
L-histidinol:NAD+ oxidoreductase | L-Histidinol + Nicotinamide adenine dinucleotide <-> proton + L-Histidinal + Nicotinamide adenine dinucleotide - reduced | cytosol | - | BSNT_RS18545 | -
L-histidinal:NAD+ oxidoreductase | Water + L-Histidinal + Nicotinamide adenine dinucleotide -> 2 proton + L-histidine + Nicotinamide adenine dinucleotide - reduced | cytosol | - | BSNT_RS18545 | -
Imidazole Acetaldeyde Dehydrogenase | Water + imidazole-4-acetaldehyde + Nicotinamide adenine dinucleotide -> 2 proton + imidazol-4-ylacetate + Nicotinamide adenine dinucleotide - reduced | cytosol | 1.2.1.3 | BSNT_RS20190 or BSNT_RS20640 or BSNT_RS04115 or BSNT_RS10790 | -
iad[c] amidohydrolase | Water + Indole-3-acetamide -> indole-3-acetate + Ammonium | cytosol | 3.5.1.4 | BSNT_RS07650 | -
Urocanase | Water + Urocanate -> 4-Imidazolone-5-propanoate | cytosol | 4.2.1.49 | BSNT_RS20980 | -